One subsystem of AGORA2 Streptococcus agalactiae BSU454, a genome-scale metabolic model of Streptococcus agalactiae BSU454, version 2.01: 19 reactions and 12 genes.

1. beta-fructofuranosidase, EC 3.2.1.26
   Water + Sucrose 6-phosphate -> D-Fructose + D-Glucose 6-phosphate  (cytosol)
   MetaNetX MNXR82862

2. glycogen synthase (ADPGlc), EC 2.4.1.21
   ADP alpha-D-glucoside(2-) -> ADP + Glycogen + proton  (cytosol)
   Genes: SAG0093_RS112760
   MetaNetX MNXR80378

3. glycogen phosphorylase
   Glycogen + hydrogenphosphate -> D-Glucose 1-phosphate  (cytosol)
   Genes: glgP [WP_000197731.1] or SAG0093_RS118460
   MetaNetX MNXR93939

4. 3 phospho D glyceroyl phosphate alpha D glucose 1 phosphate 6 phosphotransferase
   3-Phospho-D-glyceroyl phosphate + D-Glucose 1-phosphate -> 3-Phospho-D-glycerate + Alpha-D-Glucose 1,6-bisphosphate  (cytosol)
   Genes: SAG0093_RS113040

5. D Glucose 1 phosphate D glucose 1 phosphate 6 phosphotransferase irreversible
   2 D-Glucose 1-phosphate + proton -> Alpha-D-Glucose 1,6-bisphosphate + D-glucose  (cytosol)
   Genes: WP_001062640.1

6. Sucrose:sucrose 1F-beta-D-fructosyltransferase
   2 Sucrose <-> 1F-beta-D-Fructosylsucrose + D-glucose  (cytosol)
   Genes: QOR44_RS01680 [WP_000276183.1] or SAG0093_RS117475

7. Maltodextrin phosphorylase (maltopentaose), EC 2.4.1.1
   maltopentaose + hydrogenphosphate <-> D-Glucose 1-phosphate + Maltotetraose  (cytosol)
   Genes: SAG0093_RS118460 or glgP [WP_000197731.1]
   MetaNetX MNXR83380

8. Maltodextrin phosphorylase (maltohexaose), EC 2.4.1.1
   Maltohexaose + hydrogenphosphate <-> D-Glucose 1-phosphate + maltopentaose  (cytosol)
   Genes: SAG0093_RS118460 or glgP [WP_000197731.1]
   MetaNetX MNXR39735

9. Maltodextrin phosphorylase (maltoheptaose), EC 2.4.1.1
   maltoheptaose + hydrogenphosphate <-> D-Glucose 1-phosphate + Maltohexaose  (cytosol)
   Genes: glgP [WP_000197731.1] or SAG0093_RS118460
   MetaNetX MNXR39736

10. Amylomaltase (maltohexaose), EC 2.4.1.25
   Maltose + Maltohexaose -> D-glucose + maltoheptaose  (cytosol)
   Genes: SAG0093_RS118455
   MetaNetX MNXR94166

11. Amylomaltase (maltopentaose), EC 2.4.1.25
   Maltose + maltopentaose -> D-glucose + Maltohexaose  (cytosol)
   Genes: SAG0093_RS118455
   MetaNetX MNXR94165

12. Amylomaltase (maltotetraose), EC 2.4.1.25
   Maltose + Maltotetraose -> D-glucose + maltopentaose  (cytosol)
   Genes: SAG0093_RS118455
   MetaNetX MNXR94164

13. maltose-6-phosphate hydrolase, EC 3.2.1.122
   Water + Maltose 6-phosphate -> D-Glucose 6-phosphate + D-glucose  (cytosol)
   MetaNetX MNXR93691

14. Maltodextrin Glucosidase (Maltotriose), EC 3.2.1.20
   Water + maltotriose -> D-glucose + Maltose  (cytosol)
   MetaNetX MNXR101619

15. Amylomaltase (maltotriose), EC 2.4.1.25
   Maltose + maltotriose -> D-glucose + Maltotetraose  (cytosol)
   Genes: SAG0093_RS118455
   MetaNetX MNXR94163

16. maltose O-acetyltransferase, EC 2.3.1.79
   Acetyl-CoA + Maltose <-> Acetyl-maltose + Coenzyme A  (cytosol)
   Genes: SAG0093_RS111390
   MetaNetX MNXR3392

17. pullulane hydrolysis by alpha-1,6 pullulanase and alpha-amylase, EC 3.2.1.41
   399 Water + pullulan (n=1200 repeat units, alpha-1,4 and alph-1,6 bounds) -> 400 maltotriose  (extracellular space)

18. trehalose-6-phosphate hydrolase, EC 3.2.1.93
   Water + alpha,alpha-Trehalose 6-phosphate -> D-Glucose 6-phosphate + D-glucose  (cytosol)
   Genes: SAG0093_RS117895
   MetaNetX MNXR93690

19. Alpha, Alpha-Trehalase, EC 3.2.1.28
   Water + Trehalose -> 2 D-glucose  (cytosol)
   Genes: SAG0093_RS111920 or WP_000966715.1
   KEGG R06103; MetaNetX MNXR95163

Genes: SAG0093_RS118455, SAG0093_RS113040, WP_001062640.1, glgP, SAG0093_RS118460, SAG0093_RS112760, SAG0093_RS111390, QOR44_RS01680, SAG0093_RS117475, SAG0093_RS117895, SAG0093_RS111920, WP_000966715.1

Subsystem: Starch and sucrose metabolism